Hyphomicrobium-nitrativorans (paromita98/RECONSTRUCTION-OF-GENOME-SCALE-METABOLIC-MODEL): methyl parathion degradation
Organism: Hyphomicrobium nitrativorans
3 reactions.

1. rxn03721 (rxn03721_c0), EC 3.1.8.1
   H2O + DNTP <-> H+ + PNP + DETP  (cytosol)

2. rxn03837 (rxn03837_c0), EC 3.1.8.1
   H2O + Paraoxon <-> H+ + PNP + Diethylphosphoric acid  (cytosol)

3. rxn11584 (rxn11584_c0), EC 3.1.8.1
   H2O + Aryl dialkyl phosphate <-> H+ + Phenol + Dialkyl phosphate  (cytosol)